Path2Models BMID000000142349: Methane metabolism
Organism: Eubacterium siraeum 70/3
12 reactions and 16 genes.
The model assigns no subsystems; reactions are grouped by the KEGG pathway of their KEGG reaction, so a group may be only a fragment of its pathway. Arrows are two-way because the pipeline did not curate directions.

- D-fructofuranose 1,6-bisphosphate(4-) <-> D-glyceraldehyde 3-phosphate + glycerone phosphate in the intracellular. D-fructose-1,6-bisphosphate D-glyceraldehyde-3-phosphate-lyase (glycerone-phosphate-forming) (EC 4.1.2.13), encoded by EUS_11820.
- H(+) + D-fructofuranose 1,6-bisphosphate(4-) + ADP <-> ATP + beta-D-fructofuranose 6-phosphate(2-) in the intracellular. ATP:D-fructose-6-phosphate 1-phosphotransferase (EC 2.7.1.11), encoded by EUS_13930 or EUS_19180 or EUS_26270.
- H2O + D-fructofuranose 1,6-bisphosphate(4-) <-> beta-D-fructofuranose 6-phosphate(2-) + phosphate in the intracellular. D-Fructose-1,6-bisphosphate 1-phosphohydrolase (EC 3.1.3.11), encoded by EUS_13930 or EUS_19180 or EUS_26270.
- 2-oxoglutarate + O-phospho-L-serine <-> 3-phospho-hydroxypyruvate + L-glutamate in the intracellular. 3-Phosphoserine:2-oxoglutarate aminotransferase (EC 2.6.1.52), encoded by EUS_20560.
- H(+) + NADH(2-) + 3-phospho-hydroxypyruvate <-> 3-phospho-D-glycerate + NAD(+) in the intracellular. 3-Phospho-D-glycerate:NAD+ 2-oxidoreductase (EC 1.1.1.95), encoded by EUS_20550.
- 3-phospho-D-glycerate <-> 2-phospho-D-glycerate in the intracellular. 2-Phospho-D-glycerate 2,3-phosphomutase (EC 5.4.2.1, 5.4.2.4), encoded by EUS_07740 or EUS_20000 or EUS_22220.
- CoA + acetyl phosphate(2-) <-> acetyl-CoA(4-) + phosphate in the intracellular. acetyl-CoA:phosphate acetyltransferase (EC 2.3.1.8), encoded by EUS_02380.
- diphosphate(3-) + AMP + acetyl-CoA(4-) <-> CoA + acetate + ATP in the intracellular. Acetate:CoA ligase (AMP-forming) (EC 6.2.1.1), encoded by EUS_16190.
- acetyl phosphate(2-) + ADP <-> acetate + ATP in the intracellular. ATP:acetate phosphotransferase (EC 2.7.2.1, 2.7.2.15), encoded by EUS_23320.
- H(+) + CO(2) + reduced ferredoxin + acetyl-CoA(4-) <-> CoA + oxidized ferredoxin + pyruvate in the intracellular. pyruvate:ferredoxin 2-oxidoreductase (CoA-acetylating) (EC 1.2.7.-, 1.2.7.1), encoded by EUS_21430 or EUS_18200.
- H2O + pyruvate + ATP <-> 2 H(+) + AMP + phosphoenolpyruvate + phosphate in the intracellular. ATP:pyruvate,water phosphotransferase (EC 2.7.9.2), encoded by EUS_25920.
- H(+) + oxaloacetate + phosphate <-> CO(2) + H2O + phosphoenolpyruvate in the intracellular. phosphate:oxaloacetate carboxy-lyase (adding phosphate;phosphoenolpyruvate-forming) (EC 4.1.1.31), encoded by EUS_18220.